One subsystem of AGORA2 Escherichia coli KTE198, a genome-scale metabolic model of Escherichia coli KTE198, version 2.01: 15 reactions and 27 genes.

1. ADP:alpha-D-aldose-1-phosphate adenylyltransferase
   ADP + beta-L-Aldose 1-phosphate ⇌ ADP-aldose + phosphate  (cytosol)
   Genes: WP_001090361.1

2. Amide hydrolase
   Amide + H2O ⇌ R total + Ammonium  (cytosol)
   Genes: A157_RS13965 or WP_001298964.1

3. cyclic 2,3-diphosphoglycerate synthase
   2,3-bisphosphonato-D-glycerate(5-) + ATP + H+ ⇌ ADP + Cyclic 2,3-bisphospho-D-glycerate + phosphate  (cytosol)
   Genes: WP_001219242.1 or A157_RS20380

4. D-Glyceraldehyde 3-phosphate phosphatase
   L-arginine + Glyceraldehyde 3-phosphate ⇌ H+ + L-N2-(2-Carboxyethyl)arginine + phosphate  (cytosol)
   Genes: A157_RS17810 or WP_000357259.1

5. Carboxylic Acid Dissociation, EC 4.2.1.1
   CO2 + H2O ⇌ H+ + Bicarbonate  (cytosol)
   Genes: A157_RS10510 or A157_RS09430 or WP_000658657.1 or WP_000651599.1

6. Peptidylproline Cis-Trans-Isomerase, EC 5.2.1.8
   Peptidylproline-(Omega=0) ⇌ Peptidylproline-(Omega=180)  (cytosol)
   Genes: WP_000861334.1

7. Aminoacyl-tRNA Aminoacylhydrolase, EC 3.1.1.29
   N-Substituted-Aminoacyl-tRNA + H2O → N-Substituted-Amino-Acid + tRNA  (cytosol)
   Genes: A157_RS14620

8. S-Adenosyl-L-Methionine:2- (3-Carboxy-3-Aminopropyl)-L-Histidine Methyltransferase, EC 2.1.1.98
   Peptide-2-[3-Carboxy-3-(Methylammonio)Propyl]-L-Histidine + S-Adenosyl-L-homocysteine + H+ ⇌ Peptide-2-(3-Carboxy-3-Aminopropyl)-L-Histidine + S-Adenosyl-L-methionine  (cytosol)
   Genes: WP_000068701.1

9. alcohol:NAD+ oxidoreductase
   2-Hydroxymethylnaphthalene + NAD+ ⇌ 2-Naphthaldehyde + H+ + NADH  (cytosol)
   Genes: WP_000741518.1 or A157_RS15800 or A157_RS03070 or WP_001058802.1 or A157_RS09490 or A157_RS04775 or A157_RS11860

10. alcohol:NAD+ oxidoreductase
   1-Hydroxymethylnaphthalene + NAD+ ⇌ 1-Naphthaldehyde + H+ + NADH  (cytosol)
   Genes: WP_001058802.1 or A157_RS04775 or A157_RS11860 or A157_RS09490 or A157_RS03070 or A157_RS15800 or WP_000741518.1

11. NAD+:peptide-diphthamide N-(ADP-D-ribosyl)transferase
   NAD+ + Peptide diphthamide ⇌ H+ + Nicotinamide + Peptide N-(ADP-D-ribosyl)diphthamide  (cytosol)
   Genes: WP_000477811.1 or A157_RS11305

12. primary_alcohol:NAD+ oxidoreductase
   Primary alcohol + NAD+ ⇌ Aldehyde + H+ + NADH  (cytosol)
   Genes: A157_RS04775 or WP_001058802.1 or A157_RS09490 or A157_RS11860 or A157_RS03070 or A157_RS15800 or WP_000741518.1

13. [Acetyl-CoA carboxylase] phosphate phosphohydrolase
   [Acetyl-CoA carboxylase] phosphate + H2O ⇌ [Acetyl-CoA carboxylase] + H+ + phosphate  (cytosol)
   Genes: WP_000482901.1 or WP_000192638.1

14. Peroxidase (Multiple Substrates), EC 1.11.1.21, 1.11.1.6, 1.11.1.7
   Hydrogen peroxide + methanol → formaldehyde + 2 H2O  (cytosol)
   Genes: (A157_RS02035 or A157_RS14040) or A157_RS14040

15. Secondary_alcohol:NAD+ oxidoreductase
   Secondary alcohol + NAD+ ⇌ H+ + Ketone + NADH  (cytosol)
   Genes: A157_RS03070 or WP_001058802.1 or A157_RS09490 or A157_RS04775 or A157_RS11860 or WP_000741518.1 or A157_RS15800

Subsystem: Miscellaneous